One subsystem of AGORA2 Campylobacter coli LMG 9860, a genome-scale metabolic model of Campylobacter coli LMG 9860, version 2.01: 11 reactions and 2 genes.

1. adenosylcobinamide amidohydrolase, EC 3.5.1.90
   adenosyl-cobyric acid + 1-Aminopropan-2-ol <-> Adenosyl cobinamide + H2O  (cytosol)
   Genes: WP_002781606.1
   MetaNetX MNXR81558

2. Adenosyl cobinamide kinase, EC 2.7.1.156
   Adenosyl cobinamide + ATP -> Adenosyl cobinamide phosphate + ADP + H+  (cytosol)
   MetaNetX MNXR81559

3. Adenosyl cobinamide phosphate guanyltransferase, EC 2.7.1.156
   Adenosyl cobinamide phosphate + GTP + H+ -> Adenosine-GDP-cobinamide + Diphosphate  (cytosol)
   MetaNetX MNXR356

4. Adenosylcobalamin 5-phosphate synthase, EC 3.1.3.73
   Adenosine-GDP-cobinamide + N1-(alpha-D-ribosyl)-5,6-dimethylbenzimidazole -> Adenosylcobalamin + GMP + H+  (cytosol)
   MetaNetX MNXR81563

5. Cobinamide adenyltransferase, EC 2.5.1.17
   ATP + Cobinamide + H+ <-> Adenosyl cobinamide + triphosphate(5-)  (cytosol)
   MetaNetX MNXR81868

6. Oxygen Independent coproporphyrinogen-III oxidase, EC 1.3.99.22
   2 S-Adenosyl-L-methionine + Coproporphyrinogen III -> 2 CO2 + 2 5-Deoxyadenosine + 2 L-methionine + Protoporphyrinogen IX  (cytosol)
   Genes: CCO88_RS07250
   MetaNetX MNXR1273

7. protoporphyrinogen oxidase (anaerobic), EC 1.3.3.4
   3 Fumarate + Protoporphyrinogen IX -> Protoporphyrin + 3 Succinate  (cytosol)
   MetaNetX MNXR69778

8. alpha-ribazole 5-phosphate phosphatase, EC 3.1.3.-
   N1-(5-Phospho-alpha-D-ribosyl)-5,6-dimethylbenzimidazole + H2O -> phosphate + N1-(alpha-D-ribosyl)-5,6-dimethylbenzimidazole  (cytosol)
   MetaNetX MNXR4671

9. uroporphyrinogen methyltransferase, EC 2.1.1.107
   2 S-Adenosyl-L-methionine + Uroporphyrinogen III -> 2 S-Adenosyl-L-homocysteine + dihydrosirohydrochlorin + H+  (cytosol)
   MetaNetX MNXR5286

10. sirohydrochlorin dehydrogenase (NAD), EC 1.3.1.76, 2.1.1.107
   dihydrosirohydrochlorin + NAD+ -> H+ + NADH + sirohydrochlorin  (cytosol)
   MetaNetX MNXR69898

11. sirohydrochlorin ferrochelatase, EC 2.1.1.107, 1.3.1.76, 4.99.1.4
   Fe2+ + sirohydrochlorin -> 3 H+ + Siroheme  (cytosol)
   MetaNetX MNXR69900

Subsystem: Vitamin B12 metabolism